SRR9222239.asm1 (Gibbons-Lab/2021_microbiome_course_data): Alanine and Aspartate Metabolism
Organism: an organism or community that the file does not name
5 reactions and 8 genes.
The model file names no subsystems; reactions are grouped by the subsystem or pathway that their identifiers have in BiGG, VMH, KEGG or MetaCyc, so a group may be only a fragment of its pathway.

- L-Alanine ⇌ D-Alanine in the cytosol. Alanine racemase (EC 5.1.1.1), encoded by k141_144_32 or k141_19_16. Rhea 20249, 20250; KEGG R00401; MetaNetX MNXR95693.
- 2-Oxoglutarate + L-Alanine ⇌ L-Glutamate + Pyruvate in the cytosol. L-alanine transaminase (EC 2.6.1.2), encoded by k141_142_31 or k141_37_16 or k141_78_4 or k141_85_18. Rhea 19453, 19454; KEGG R00258; MetaNetX MNXR95698.
- 2-Oxoglutarate + L-Aspartate ⇌ L-Glutamate + Oxaloacetate in the cytosol. Aspartate transaminase (EC 2.6.1.1), encoded by k141_142_31 or k141_37_16 or k141_78_4 or k141_85_18. Rhea 21824, 21825; KEGG R00355; MetaNetX MNXR96079.
- L-Asparagine + H2O → L-Aspartate + Ammonium in the cytosol. L-asparaginase (EC 3.5.1.1, 3.5.1.38, 3.5.5.4), encoded by k141_19_7. Rhea 21016, 21017; KEGG R00485; MetaNetX MNXR96056.
- L-Aspartate + ATP + Ammonium → AMP + L-Asparagine + H+ + Diphosphate in the cytosol. Asparagine synthetase (EC 6.3.1.1, 6.3.5.4), encoded by k141_19_7 or k141_39_6. Rhea 11372, 11373; KEGG R00483; MetaNetX MNXR96060.

Genes: k141_144_32, k141_19_16, k141_142_31, k141_37_16, k141_78_4, k141_85_18, k141_19_7, k141_39_6